Path2Models BMID000000140431: Biosynthesis of unsaturated fatty acids
Organism: Hydrogenobaculum sp. SN
6 reactions and 5 genes.
The model assigns no subsystems; reactions are grouped by the KEGG pathway of their KEGG reaction, so a group may be only a fragment of its pathway. Arrows are two-way because the pipeline did not curate directions.

1. R07765 (MNXR1839_i), EC 1.3.1.93
   H(+) + NADH(2-) + (2E)-Octadecenoyl-[acp] <=> Octadecanoyl-[acyl-carrier protein] + NAD(+)  (intracellular)
   Genes: HydSN_1609

2. R07764 (MNXR148_i), EC 4.2.1.134
   H2O + (2E)-Octadecenoyl-[acp] <=> 3-Hydroxyoctadecanoyl-[acp]  (intracellular)
   Genes: HydSN_0950

3. R07763 (MNXR192_i), EC 1.1.1.100
   H(+) + 3-Oxostearoyl-[acp] + NADPH <=> 3-Hydroxyoctadecanoyl-[acp] + NADP(+)  (intracellular)
   Genes: HydSN_0508

4. R07759 (MNXR60504_i), EC 1.1.1.-, 1.1.1.211, 1.1.1.330
   H(+) + 3-oxooctadecanoyl-CoA(4-) + NADPH <=> 3-hydroxyoctadecanoyl-CoA(4-) + NADP(+)  (intracellular)
   Genes: HydSN_0508

5. R07762 (MNXR36453_i), EC 2.3.1.179, 2.3.1.199, 2.3.1.41
   CO(2) + 3-Oxostearoyl-[acp] + holo-[acyl-carrier protein] <=> carboxyacetyl-[acyl-carrier protein] + palmitoyl-[acyl-carrier protein]  (intracellular)
   Genes: HydSN_0510

6. Palmitoyl-CoA hydrolase (MNXR1988_i), EC 3.1.2.2, 3.1.2.22
   H2O + palmitoyl-CoA <=> H(+) + palmitate + CoA  (intracellular)
   Genes: HydSN_0798

Genes: HydSN_1609, HydSN_0950, HydSN_0510, HydSN_0508, HydSN_0798